Path2Models BMID000000141118: Xylene degradation
Organism: Rhodoferax ferrireducens (strain DSM 15236 / ATCC BAA-621 / T118)
7 reactions and 13 genes.
The model assigns no subsystems; reactions are grouped by the KEGG pathway of their KEGG reaction, so a group may be only a fragment of its pathway. Arrows are two-way because the pipeline did not curate directions.

reaction | equation | compartment | EC | gene rule | PMID
acetaldehyde:NAD+ oxidoreductase (CoA-acetylating) | H(+) + NADH(2-) + acetyl-CoA(4-) <-> CoA + acetaldehyde + NAD(+) | intracellular | 1.2.1.10 | Rfer_0455 or MetaCyc_GHU9_48_MONOMER or MetaCyc_GHU9_218_MONOMER or MetaCyc_GHU9_454_MONOMER or MetaCyc_GHU9_883_MONOMER or MetaCyc_GHU9_1028_MONOMER or MetaCyc_GHU9_2902_MONOMER or MetaCyc_GHU9_3268_MONOMER or MetaCyc_GHU9_457_MONOMER | -
4-hydroxy-2-oxopentanoate pyruvate-lyase (acetaldehyde-forming) | pyruvate + acetaldehyde <-> 4-hydroxy-2-oxopentanoate | intracellular | 4.1.3.39 | Rfer_0454 or MetaCyc_GHU9_456_MONOMER | -
R02601 | H2O + 2-Hydroxy-2,4-pentadienoate <-> 4-hydroxy-2-oxopentanoate | intracellular | 4.2.1.-, 4.2.1.80 | - | -
R05247 | H(+) + NADH(2-) + dioxygen + p-cumate <-> cis-5,6-dihydroxy-4-isopropylcyclohexa-1,3-dienecarboxylate + NAD(+) | intracellular | 1.13.11.-, 1.14.12.- | Rfer_0300 | -
R05298 | pyruvate + propanal <-> 4-hydroxy-2-oxohexanoate | intracellular | 4.1.3.-, 4.1.3.39 | Rfer_0454 or MetaCyc_GHU9_456_MONOMER | -
R05297 | 2-Hydroxy-cis-hex-2,4-dienoate + H2O <-> 4-hydroxy-2-oxohexanoate | intracellular | 4.2.1.132, 4.2.1.80 | - | -
2-Hydroxy-5-methyl-cis,cis-muconate 2-Oxo-5-methyl-cis-muconate isomerase | 2-Hydroxy-5-methyl-cis,cis-muconate <-> 5-methyl-2-oxo-3-hexene-1,6-dioate | intracellular | 5.3.2.- | Rfer_1809 | -

Genes: Rfer_0454, MetaCyc_GHU9_456_MONOMER, Rfer_0455, MetaCyc_GHU9_48_MONOMER, MetaCyc_GHU9_218_MONOMER, MetaCyc_GHU9_454_MONOMER, MetaCyc_GHU9_883_MONOMER, MetaCyc_GHU9_1028_MONOMER, MetaCyc_GHU9_2902_MONOMER, MetaCyc_GHU9_3268_MONOMER, MetaCyc_GHU9_457_MONOMER, Rfer_0300, Rfer_1809